AGORA2 Escherichia coli KTE145, a genome-scale metabolic model of Escherichia coli KTE145: subsystems with one or two reactions

Toluene degradation
1. (3S)-3-Hydroxyacyl-CoA:NAD+ oxidoreductase (3HACOAOR)
   (Hydroxymethylphenyl)succinyl-CoA + NAD+ <-> Benzoylsuccinyl-CoA + H+ + NADH  (cytosol)
   Genes: WK5_RS10780 or WK5_RS02995
2. 4-Carboxymethyl-4-methylbut-2-en-1,4-olide methylmutase (CMMBMM)
   4-Methylmuconolactone <-> 3-Methylmuconolactone  (cytosol)
   Genes: WP_001298348.1

Carbon fixation pathways in prokaryotes
1. 3-Hydroxypropionyl-CoA hydro-lyase (3HPCOAHL)
   3-hydroxypropanoyl-CoA(4-) <-> H2O + acryloyl-CoA(4-)  (cytosol)
   Genes: (WP_001519183.1 or WK5_RS10780 or WK5_RS02995) or (WK5_RS13605 or WP_001069452.1)

Glycine, serine and threonine metabolism
1. 2-Aminobut-2-enoate aminohydrolase (spontaneous) (ABAH)
   2-Aminobut-2-enoate + H2O <-> 2-Oxobutanoate + Ammonium  (cytosol)
   Genes: WK5_RS13280

Ether lipid metabolism
1. Acyl-CoA:1-O-alk-1-enyl-glycero-3-phosphocholine 2-O-acyltransferase (AGPCAT)
   Acyl coenzyme A + 1-Alkenylglycerophosphocholine <-> Choline plasmalogen + CoA + H+  (cytosol)
   Genes: WP_001213847.1

Atrazine degradation
1. biuret amidohydrolase (BUAMDH)
   Biuret + H2O <-> Allophanate + Ammonium  (cytosol)
   Genes: WP_000114984.1 or WK5_RS05930
2. Biuret amidohydrolase (BURTADH)
   Biuret + H2O + H+ <-> CO2 + Ammonium + Urea  (cytosol)
   Genes: WP_000114984.1 or WK5_RS05930

Transport, extracellular
1. Benzamide diffusion extracellular to periplasm (BZAMtex)
   Benzamide [extracellular space] <-> Benzamide [periplasm]

C5-branched dibasic acid metabolism
1. (3S)-citryl-CoA oxaloacetate-lyase (acetyl-CoA-forming) (CCOAOAAL)
   (3S)-Citryl-CoA <-> Acetyl-CoA + H+ + Oxaloacetate  (cytosol)
   Genes: WP_000478690.1 or WK5_RS17005

Oxidative phosphorylation
1. Cytochrome c peroxidase (CCP), EC 1.11.1.5
   2 Ferrocytochrome C + Hydrogen peroxide + 2 H+ -> 2 Ferricytochrome c + 2 H2O  (cytosol)
   Genes: WP_000784837.1
2. Inorganic Diphosphatase (PPA), EC 3.6.1.1
   H2O + Diphosphate -> H+ + 2 phosphate  (cytosol)
   Genes: WP_000055070.1 or WK5_RS00960

Biosynthesis of siderophore group nonribosomal peptides
1. isochorismatase (ICHORT), EC 3.3.2.1
   H2O + Isochorismate -> 2,3-Dihydro-2,3-dihydroxybenzoate + Pyruvate  (cytosol)
   Genes: WK5_RS19370 or (WP_000997102.1 or WK5_RS03105)
2. 2,3-dihydro-2,3-dihydroxybenzoate dehydrogenase (DHBD), EC 1.3.1.28
   2,3-Dihydro-2,3-dihydroxybenzoate + NAD+ <-> 2,3-Dihydroxybenzoate + H+ + NADH  (cytosol)
   Genes: WK5_RS19365

Nicotine degradation
1. 2,3-Dimethylmalate pyruvate-lyase (DMMPL)
   2,3-Dimethylmalate <-> Propionate + Pyruvate  (cytosol)
   Genes: WP_000639997.1

Diterpenoid biosynthesis
1. (Gibberellin-9),2-oxoglutarate:oxygen oxidoreductase (3beta-hydroxylating) (G92OGLUOR)
   2-Oxoglutarate + Gibberellin A9 + O2 <-> CO2 + Gibberellin A4 + Succinate  (cytosol)
   Genes: WP_000004064.1
2. (Gibberellin-20),2-oxoglutarate:oxygen oxidoreductase (3beta-hydroxylating) (GOGOR)
   2-Oxoglutarate + Gibberellin 20 + O2 -> CO2 + Gibberellin 1 + Succinate  (cytosol)
   Genes: WP_000004064.1

Heparan sulfate degradation
1. B-galactosidase (Lactulose) (GALASE_LACTL)
   H2O + Lactulose -> D-Fructose + D-Galactose  (cytosol)
   Genes: 1169390.3.432_12.peg

tRNA Charging
1. glutamyl-tRNA reductase (GLUTRR), EC 1.2.1.70
   L-Glutamyl-tRNA(Glu) + H+ + NADPH -> L-Glutamate 1-semialdehyde + NADP+ + tRNA (Glu)  (cytosol)
   Genes: WK5_RS16225 or WP_001313766.1
2. Glutamyl-tRNA synthetase (GLUTRS), EC 6.1.1.17
   ATP + L-glutamate + tRNA (Glu) -> AMP + L-Glutamyl-tRNA(Glu) + Diphosphate  (cytosol)
   Genes: WK5_RS10445

Glycosphingolipid metabolism
1. Beta-Galactosidase (HMR_0819), EC 3.2.1.23
   gibberellin A1(1-) + H2O -> GA2 + D-Galactose  (cytosol)
   Genes: WK5_RS20620

Arachidonic acid metabolism
1. Glutathione Peroxidase (HMR_0960), EC 1.11.1.9
   5(S)-HPETE(1-) + 2 Reduced glutathione -> 5(S)-HETE + Oxidized glutathione + H2O  (cytosol)
   Genes: WK5_RS14245 or WP_001154183.1

Bile acid synthesis
1. Propanoyl Coenzyme A C-Acyltransferase cytosolic (HMR_1710c)
   3a,7a-Dihydroxy-5b-24-oxocholestanoyl-CoA + CoA -> chenodeoxycholoyl coenzyme a + Propanoyl-CoA  (cytosol)
   Genes: WP_001350210.1 or WK5_RS20630
2. Alcohol Dehydrogenase Bile Acid Biosynthesis (r0739)
   NAD+ + 5beta-cholestane-3alpha,7alpha,26-triol <-> H+ + NADH + 3alpha,7alpha-dihydroxy-5beta-cholestan-26-al  (cytosol)
   Genes: WP_001288714.1 or WK5_RS15215 or WK5_RS04335 or WK5_RS20680 or WK5_RS18990 or WP_001519241.1 or WP_000234751.1 or WP_000737378.1 or WK5_RS16065 or WK5_RS02860 or WK5_RS00760 or WP_001058819.1

Histone phosphorylation
1. [Protein]-L-serine epimerase (LSERE)
   Protein serine <-> [Protein]-D-serine  (cytosol)
   Genes: WP_001312258.1 or WK5_RS02390
2. ATP:protein-L-histidine N(pi)-phosphotransferase (PHPT)
   ATP + Protein histidine -> ADP + H+ + Protein N-pros-phosphohistidine  (cytosol)
   Genes: WK5_RS06760 or WP_000095707.1 or WK5_RS11000

Limonene and pinene degradation
1. cis-2-Methyl-5-isopropylhexa-2,5-dienal dehydrogenase (MIPHDDH)
   cis-2-Methyl-5-isopropylhexa-2,5-dienal + H2O + NAD+ <-> cis-2-Methyl-5-isopropylhexa-2,5-dienoic acid + 2 H+ + NADH  (cytosol)
   Genes: WP_000799949.1 or WK5_RS05180 or WP_001289178.1
2. trans-2-Methyl-5-isopropylhexa-2,5-dienal dehydrogenase (TMIPHDH)
   H2O + NAD+ + trans-2-Methyl-5-isopropylhexa-2,5-dienal <-> 2 H+ + NADH + trans-2-Methyl-5-isopropylhexa-2,5-dienoic acid  (cytosol)
   Genes: WK5_RS05180 or WP_000799949.1 or WP_001289178.1

Naphthalene degradation
1. Spore photoproduct lyase (EC 4.1.99.-) (NP2MSUCCS)
   2-Methylnaphthalene + Fumarate -> Naphthyl-2-methyl-succinic acid  (cytosol)
   Genes: WP_001076989.1
2. Acetyl-CoA:acetoacetyl-CoA transferase, alpha subunit (EC 2.8.3.8) (SNCOAT), EC 2.8.3.-
   Naphthyl-2-methyl-succinic acid + Succinyl-CoA <-> Naphthyl-2-methyl-succinyl-CoA + Succinate  (cytosol)
   Genes: (WK5_RS11355 or WK5_RS14330) and (WK5_RS14330 or WK5_RS11350)

D-Arginine and D-ornithine metabolism
1. Ornithine racemase (ORNR)
   Ornithine <-> D-ornithinium(1+)  (cytosol)
   Genes: WK5_RS10780 or WK5_RS02995

Cyanoamino acid metabolism
1. (Z)-phenylacetaldehyde-oxime hydro-lyase (PACALDOHL)
   (Z)-Phenylacetaldehyde oxime <-> Benzyl cyanide + H2O  (cytosol)
   Genes: WK5_RS01970 or WK5_RS16345

CoA catabolism
1. (R)-Pantetheine Amidohydrolase (PNTEH), EC 3.5.1.92
   H2O + pantetheine -> cysteaminium + (R)-Pantothenate  (cytosol)
   Genes: WK5_RS14095 or WP_000368525.1
2. ATP:Pantothenate 4-Phosphotransferase (r0679), EC 2.7.1.33
   N-[(R)-pantothenoyl]-L-cysteinate + ATP <-> N-((R)-4-Phosphopantothenoyl)-L-cysteine + ADP + H+  (cytosol)
   Genes: WK5_RS02365

Lipoate metabolism
1. RE1944 (RE1944C), EC 2.3.1.65
   ATP + Lipoate <-> lipoyl-AMP(1-) + Diphosphate  (cytosol)
   Genes: WK5_RS22315 or WK5_RS22320

Phosphatidylinositol phosphate metabolism
1. RE3270C
   H2O + 1-phosphatidyl-1D-myo-inositol 3-phosphate(3-) <-> 1-phosphatidyl-1D-myo-inositol(1-) + phosphate  (cytosol)
   Genes: WP_000106820.1

Isoquinoline alkaloid biosynthesis
1. (R)-reticuline:NADP+ oxidoreductase (RTCLNOR)
   1,2-Dehydroreticulinium + NADPH <-> NADP+ + (R)-Reticuline  (cytosol)
   Genes: WK5_RS04805
2. S-Adenosyl-L-methionine:unsaturated-phospholipid methyltransferase (SALMMT)
   S-Adenosyl-L-methionine + Phospholipid olefinic fatty acid <-> S-Adenosyl-L-homocysteine + H+ + Phospholipid methylene fatty acid  (cytosol)
   Genes: WK5_RS03050

Carbon fixation in photosynthetic organisms
1. Sedoheptulose 1,7-bisphosphate 1-phosphohydrolase (S17BPH)
   H2O + Sedoheptulose 1,7-bisphosphate -> phosphate + Sedoheptulose 7-phosphate  (cytosol)
   Genes: WK5_RS12325